reduced_model_S5 (LewisLabUCSD/iCHO3K): PENTOSE PHOSPHATE PATHWAY
Organism: an organism or community that the file does not name
32 reactions and 30 genes.

- NADP+ + d-gluconate <=> H+ + NADPH + 5-dehydro-d-gluconate in the cytosol. 5-dehydro-D-gluconate reductase (EC 1.1.1, 1.1.1.69), no gene assigned.
- NAD+ + d-gluconate <=> H+ + NADH + 5-dehydro-d-gluconate in the cytosol. GapFill-R01738, encoded by Akr1b1 or Akr1b8.
- H+ + NADPH + l-arabinose => NADP+ + l arabinitol c5h12o5 in the cytosol. arabinose reductase (EC 1.1.1.2, 1.1.1.21), encoded by Akr1b8 or Akr1b1 or LOC100757262 or LOC100758120.
- NAD+ + l arabinitol c5h12o5 <=> H+ + NADH + l-xylulose in the cytosol. L-arabinitol 4-dehydrogenase (EC 1.1.1.12), no gene assigned.
- H+ + NADPH + l-xylulose <=> NADP+ + xylitol c5h12o5 in the cytosol. xylulose reductase (EC 1.1.1.10), encoded by Dcxr.
- H+ + NADPH + aldehydo-d-xylose <=> NADP+ + xylitol c5h12o5 in the cytosol. Xylitol:NADP+ Oxidoreductase, encoded by Akr1b1 or Akr1b8 or LOC100757262 or LOC100758120.
- NAD+ + xylitol c5h12o5 <=> H+ + NADH + d-xylulose in the cytosol. xylitol dehydrogenase (D-xyulose-forming), no gene assigned.
- atp c10h12n5o13p3 [cytosol] + d-gluconate [cytosol] <=> H+ [cytosol] + adp c10h12n5o10p2 [cytosol] + 6-phospho-d-gluconate [endoplasmic reticulum]. Gluconokinase, encoded by Idnk or LOC103158792.
- 6-phospho-d-gluconate + NADP+ => co2 + NADPH + d-ribulose 5-phosphate(2-) in the endoplasmic reticulum. phosphogluconate dehydrogenase, endoplasmic reticulum (EC 1.1.1.351, 1.1.1.44), encoded by Pgd.
- alpha-d-ribose 5-phosphate <=> d-ribulose 5-phosphate(2-) in the endoplasmic reticulum. D-Ribose-5-phosphate ketol-isomerase Pentose phosphate pathway EC:5.3.1.6, encoded by LOC100763768 or Rpia or LOC100774704.
- d-glucose 6-phosphate + NAD+ <=> H+ + 6-phospho-d-glucono-1,5-lactone + NADH in the endoplasmic reticulum. glucose-6-phosphate dehydrogenase, endoplasmic reticulum, encoded by H6pd or G6pd.
- d-glucose 6-phosphate + NADP+ <=> H+ + 6-phospho-d-glucono-1,5-lactone + NADPH in the endoplasmic reticulum. glucose 6-phosphate dehydrogenase, endoplasmic reticulum, encoded by H6pd or G6pd.
- h2o + 6-phospho-d-glucono-1,5-lactone => H+ + 6-phospho-d-gluconate in the endoplasmic reticulum. 6-phosphogluconolactonase, endoplasmic reticulum (EC 3.1.1.31), encoded by H6pd.
- 3 NADP+ + 3 d-glucose 6-phosphate => 3 H+ + 3 NADPH + 3 6-phospho-d-glucono-1,5-lactone in the cytosol. Glucose 6-Phosphate Dehydrogenase (EC 1.1.1.363, 1.1.1.49), encoded by G6pd.
- h2o + 6-phospho-d-glucono-1,5-lactone => H+ + 6-phospho-d-gluconate in the cytosol. 6-phosphogluconolactonase (EC 3.1.1.31), encoded by Pgls.
- NAD+ + 6-phospho-d-gluconate <=> NADH + co2 + d-ribulose 5-phosphate(2-) in the cytosol. GAUGE-R10221, encoded by Pgd.
- d-ribulose 5-phosphate(2-) <=> d-xylulose 5-phosphate(2-) in the cytosol. ribulose 5-phosphate 3-epimerase (EC 5.1.3.1), encoded by Rpe.
- alpha-d-ribose 5-phosphate + d-xylulose 5-phosphate(2-) <=> glyceraldehyde 3-phosphate + sedoheptulose 7-phosphate in the cytosol. transketolase (EC 2.2.1.1), encoded by Tktl1 or Tkt or Tktl2.
- glyceraldehyde 3-phosphate + sedoheptulose 7-phosphate <=> d-fructose 6-phosphate + d-erythrose 4-phosphate in the cytosol. transaldolase (EC 2.2.1.2), encoded by Taldo1 or LOC100773203.
- d-xylulose 5-phosphate(2-) + d-erythrose 4-phosphate <=> d-fructose 6-phosphate + glyceraldehyde 3-phosphate in the cytosol. transketolase (EC 2.2.1.1), encoded by Tktl1 or Tkt or Tktl2.
- alpha-d-ribose 5-phosphate <=> d-ribulose 5-phosphate(2-) in the cytosol. ribose-5-phosphate isomerase (EC 5.3.1.6), encoded by LOC100763768 or Rpia or LOC100774704.
- NADP+ + 6-phospho-d-gluconate => co2 + NADPH + d-ribulose 5-phosphate(2-) in the cytosol. phosphogluconate dehydrogenase (EC 1.1.1.351, 1.1.1.44), encoded by Pgd.
- NAD+ + l-gulonate <=> H+ + NADH + 3-dehydro-l-gulonate in the cytosol. L-gulonate 3-dehydrogenase (EC 1.1.1.45), encoded by Cryl1.
- H+ + 3-dehydro-l-gulonate => co2 + l-xylulose in the cytosol. dehydro-L-gulonate decarboxylase (EC 4.1.1.34), no gene assigned.
- alpha-d-ribose 1-phosphate <=> alpha-d-ribose 5-phosphate in the cytosol. phosphopentomutase (EC 5.4.2, 5.4.2.2, 5.4.2.7), encoded by Pgm1 or Pgm2.
- atp c10h12n5o13p3 + alpha-d-ribose 5-phosphate <=> amp c10h12n5o7p + H+ + 5-phospho-alpha-d-ribose 1-diphosphate in the cytosol. phosphoribosylpyrophosphate synthetase (EC 2.7.6.1), encoded by Prps2 or LOC100759137 or Prps1 or LOC100762070.
- 2-deoxy-d-ribose 1-phosphate <=> 2-deoxy-d-ribose 5-phosphate in the cytosol. 2-Deoxy-D-ribose 1-phosphate 1,5-phosphomutase Pentose phosphate pathway EC:5.4.2.7, encoded by Pgm2.
- 2-deoxy-d-ribose 5-phosphate => acetaldehyde + glyceraldehyde 3-phosphate in the cytosol. deoxyribose-phosphate aldolase (EC 4.1.2.4), encoded by Dera.
- H+ + NADH + d-ribose <=> NAD+ + ribitol in the cytosol. Ribitol:NAD+ 2-oxidoreductase Pentose and glucuronate interconversions EC:1.1.1.56 (EC 1.1.1.21), no gene assigned.
- NAD+ + ribitol <=> H+ + NADH + d-ribulose in the cytosol. GapFill-R01895, encoded by Sord.
- atp c10h12n5o13p3 + d-ribulose => H+ + adp c10h12n5o10p2 + d-ribulose 5-phosphate(2-) in the cytosol. D-ribulokinase, encoded by Fggy.
- atp c10h12n5o13p3 + d-gluconate => H+ + adp c10h12n5o10p2 + 6-phospho-d-gluconate in the cytosol. Gluconokinase, encoded by Idnk or LOC103158792.

Genes: Akr1b8, Akr1b1, LOC100757262, LOC100758120, Idnk, LOC103158792, Dera, H6pd, G6pd, Sord, Pgd, Cryl1, Pgls, Pgm1, Pgm2, Prps2, LOC100759137, Prps1, LOC100762070, LOC100763768, Rpia, LOC100774704, Fggy, Rpe, Taldo1, LOC100773203, Tktl1, Tkt, Tktl2, Dcxr